Thiamine metabolism in Enterococcus faecalis JH1
Subsystem of AGORA2 Enterococcus faecalis JH1, a genome-scale metabolic model of Enterococcus faecalis JH1, version 2.01. It holds 11 reactions and 20 genes.

1. tRNA uracil 4-sulfurtransferase
   Adenylyl-[ThiS protein] + S-sulfanylcysteine-[IscS protein] + NADPH <=> AMP + HS-[IscS protein] + NADP+ + Thiocarboxy-[ThiS protein]  (cytosol)
   Genes: 565648.4.47_15.peg

2. thiazole phosphate synthesis
   ATP + L-cysteine + 1-deoxy-D-xylulose 5-phosphate + L-tyrosine => 4-Hydroxy-benzyl alcohol + 4-Methyl-5-(2-phosphoethyl)-thiazole + L-alanine + AMP + CO2 + H2O + H+ + Diphosphate  (cytosol)
   Genes: unknown gene and (EFIG_RS16525 or WP_002356958.1 or EFIG_RS18030 or WP_002356959.1 or WP_002372178.1) and unknown genes
   MetaNetX MNXR69971

3. thiamine-phosphate diphosphorylase, EC 2.5.1.3
   2-Methyl-4-amino-5-hydroxymethylpyrimidine diphosphate + 4-Methyl-5-(2-phosphoethyl)-thiazole + H+ => Diphosphate + Thiamin monophosphate  (cytosol)
   Genes: EFIG_RS19000
   MetaNetX MNXR55960

4. thiamine-phosphate kinase, EC 2.7.4.16
   ATP + Thiamin monophosphate => ADP + Thiamine diphosphate  (cytosol)
   Genes: WP_002364717.1 or EFIG_RS08270

5. Thiamine-phosphate diphosphorylase
   2-Methyl-4-amino-5-hydroxymethylpyrimidine diphosphate + 4-Methyl-5-[2-(phosphonooxy)ethyl]-1,3-thiazole-2-carboxylate + 2 H+ <=> CO2 + Diphosphate + Thiamin monophosphate  (cytosol)
   Genes: 565648.4.2251_5.peg

6. Thiamin Pyrophosphokinase (Ec 2.7.6.2)
   ATP + Thiamin => AMP + H+ + Thiamine diphosphate  (cytosol)
   Genes: EFIG_RS10860
   KEGG R00619; MetaNetX MNXR104886

7. thiamine kinase, EC 2.7.1.89
   ATP + Thiamin => ADP + H+ + Thiamin monophosphate  (cytosol)
   Genes: WP_002362153.1

8. thiaminase, EC 3.5.99.2
   H2O + Thiamin => 4-Amino-5-hydroxymethyl-2-methylpyrimidine + 4-Methyl-5-(2-hydroxyethyl)-thiazole + H+  (cytosol)
   Genes: EFIG_RS18955 or (WP_002355352.1 or EFIG_RS20040 or EFIG_RS19965)
   MetaNetX MNXR5106

9. hydroxymethylpyrimidine kinase (ATP), EC 2.7.1.49
   4-Amino-5-hydroxymethyl-2-methylpyrimidine + ATP => 4-Amino-2-methyl-5-phosphomethylpyrimidine + ADP + H+  (cytosol)
   Genes: EFIG_RS18995
   MetaNetX MNXR2985

10. phosphomethylpyrimidine kinase, EC 2.7.4.7
   4-Amino-2-methyl-5-phosphomethylpyrimidine + ATP => 2-Methyl-4-amino-5-hydroxymethylpyrimidine diphosphate + ADP  (cytosol)
   Genes: 565648.4.2250_18.peg
   MetaNetX MNXR69768

11. hydroxyethylthiazole kinase, EC 2.7.1.50
   4-Methyl-5-(2-hydroxyethyl)-thiazole + ATP => 4-Methyl-5-(2-phosphoethyl)-thiazole + ADP + H+  (cytosol)
   Genes: WP_002372341.1 or EFIG_RS19005
   MetaNetX MNXR2946

Genes: WP_002372341.1, EFIG_RS19005, EFIG_RS18995, 565648.4.2250_18.peg, 565648.4.47_15.peg, EFIG_RS16525, WP_002356958.1, EFIG_RS18030, WP_002356959.1, WP_002372178.1, EFIG_RS10860, WP_002362153.1, EFIG_RS18955, WP_002355352.1, EFIG_RS20040, EFIG_RS19965, WP_002364717.1, EFIG_RS08270, EFIG_RS19000, 565648.4.2251_5.peg